One subsystem of Lactobacillus rhamnosus HN001 (Tjmoutinho/Lactobacillus), a genome-scale metabolic model of Lacticaseibacillus rhamnosus HN001: 3 reactions and 2 genes.
The model file names no subsystems; reactions are grouped by the subsystem or pathway that their identifiers have in BiGG, VMH, KEGG or MetaCyc, so a group may be only a fragment of its pathway.

1. ATP:riboflavin 5'-phosphotransferase, EC 2.7.1.26
   ATP + Riboflavin <=> ADP + FMN + H+  (cytosol)
   Genes: 486408_._6_._peg_._235 and 486408_._6_._peg_._235

2. ATP:FMN adenylyltransferase, EC 2.7.7.2
   ATP + FMN => PPi + FAD  (cytosol)
   Genes: 486408_._6_._peg_._235 and 486408_._6_._peg_._235

3. 2,5-Diamino-6-hydroxy-4-(5-phosphoribosylamino)-pyrimidine 2-aminohydrolase, EC 3.5.4.26
   H2O + H+ + 2,5-Diamino-6-(5'-phosphoribosylamino)-4-pyrimidineone => NH3 + 5-Amino-6--5-phosphoribosylaminouracil  (cytosol)
   Genes: 486408_._6_._peg_._1471

Genes: 486408_._6_._peg_._235, 486408_._6_._peg_._1471

Subsystem: Riboflavin metabolism